One subsystem of AGORA2 Escherichia coli KTE188, a genome-scale metabolic model of Escherichia coli KTE188, version 2.01: 34 reactions and 42 genes.

1. 2-Aryl-2-methylmalonate carboxy-lyase
   2-Aryl-2-methylmalonate + H+ <-> 2-Arylpropionate + CO2  (cytosol)
   Genes: A13M_RS10040 or WP_001283506.1

2. alcophosphamide:NAD+ oxidoreductase
   Aldophosphamide + H+ + NADH <-> Alcophosphamide + NAD+  (cytosol)
   Genes: A13M_RS20465 or WP_001058819.1 or A13M_RS13095 or A13M_RS19055 or A13M_RS03680 or WP_000737369.1 or WP_001528388.1 or A13M_RS23030 or A13M_RS01555 or WP_000234746.1 or A13M_RS13985

3. 2-carboxybenzaldehyde dehydrogenase
   H2O + NAD+ + o-Formylbenzoic acid <-> 2 H+ + NADH + Phthalate  (cytosol)
   Genes: WP_000799949.1 or WP_001289179.1 or A13M_RS04475

4. Cyclohexylamine:oxygen oxidoreductase (deaminating)
   Cyclohexylamine + H2O + O2 -> Cyclohexanone + Hydrogen peroxide + Ammonium  (cytosol)
   Genes: WP_001094473.1 or A13M_RS09165

5. cis-3-Chloro-2-propene-1-ol:NAD+ oxidoreductase
   cis-3-Chloro-2-propene-1-ol + NAD+ <-> cis-3-Chloroallyl aldehyde + H+ + NADH  (cytosol)
   Genes: A13M_RS19055 or A13M_RS13095 or WP_000737369.1 or A13M_RS03680 or WP_001058819.1 or A13M_RS20465 or A13M_RS01555 or A13M_RS13985 or WP_000234746.1 or WP_001528388.1 or A13M_RS23030

6. Cephalosporin-C acetylhdrolase
   Cephalosporin C + H2O <-> Acetate + Deacetylcephalosporin C + H+  (cytosol)
   Genes: WP_001298606.1

7. Malonyl-CoA:3,4-dichloroaniline N-malonyltransferase
   3,4-Dichloroaniline + Malonyl-CoA <-> N-(3,4-Dichlorophenyl)-malonamate + CoA  (cytosol)
   Genes: WP_000187876.1 or A13M_RS13915

8. Dichloromethane chloride-lyase (chloride-hydrolysing)
   Dichloromethane + H2O <-> 2 Hydrochloric Acid + formaldehyde  (cytosol)
   Genes: A13M_RS02005 or WP_000281692.1 or A13M_RS06320

9. formaldehyde:NAD+ oxidoreductase (mycothiol-formylating)
   formaldehyde + Mycothiol + NAD+ <-> H+ + NADH + S-Formylmycothiol  (cytosol)
   Genes: WP_000799949.1 or WP_001289179.1 or A13M_RS04475

10. 5,6-dihydro-5-fluorouracil amidohydrolase
   5,6-Dihydro-5-fluorouracil + H2O <-> alpha-Fluoro-beta-ureidopropionic acid + H+  (cytosol)
   Genes: A13M_RS12265 or A13M_RS23610

11. 5-deoxy-5-fluorocytidine aminohydrolase
   5-Deoxy-5-fluorocytidine + H2O + H+ <-> 5-Deoxy-5-fluorouridine + Ammonium  (cytosol)
   Genes: A13M_RS19600

12. N-Formimino-L-aspartate iminohydrolase
   H2O + N-Formimino-L-aspartate <-> N-Formyl-L-aspartate + Ammonium  (cytosol)
   Genes: A13M_RS19665

13. ATP:5-fluorodeoxyuridine 5-phosphotransferase
   5-Fluorodeoxyuridine + ATP <-> 5-Fluorodeoxyuridine monophosphate + ADP  (cytosol)
   Genes: WP_001173653.1

14. ATP:5-fluorouridine 5-phosphotransferase
   5-Fluorouridine + ATP <-> 5-Fluorouridine monophosphate + ADP  (cytosol)
   Genes: WP_000808349.1 or A13M_RS08240

15. 5-fluorouridine monophosphate:diphosphate phospho-alpha-D-ribosyl-transferase
   5-Fluorouracil + H+ + 5-Phospho-alpha-D-ribose 1-diphosphate <-> 5-Fluorouridine monophosphate + Diphosphate  (cytosol)
   Genes: A13M_RS10510 or WP_000334221.1

16. ATP:guanidinoethyyl-methyl-phosphate phosphotransferase
   ATP + Guanidinoethyl methyl phosphate <-> ADP + H+ + N-Phosphoguanidinoethyl methyl phosphate  (cytosol)
   Genes: WP_001296288.1 or A13M_RS09520

17. 4-Hydroxybenzoylformate carboxy-lyase
   4-Hydroxybenzoylformate + H+ <-> 4-Hydroxybenzaldehyde (iJN746) + CO2  (cytosol)
   Genes: A13M_RS0124495

18. Trichloroethanol:NAD+ Oxidoreductase, EC 1.1.1.1
   Chloral Hydrate + H+ + NADH -> Trichloroethanol + H2O + NAD+  (cytosol)
   Genes: A13M_RS13985 or WP_000234746.1 or A13M_RS01555 or A13M_RS23030 or WP_001528388.1 or WP_000737369.1 or A13M_RS03680 or A13M_RS19055 or A13M_RS13095 or A13M_RS20465 or WP_001058819.1

19. 4-Hydroxymethylsalicylaldehyde: NAD+ Oxidoreductase
   2-Hydroxy-4-hydroxymethyl-benzaldehyde + H2O + NAD+ <-> 4-Hydroxymethylsalicylate + 2 H+ + NADH  (cytosol)
   Genes: WP_000799949.1 or WP_001289179.1 or A13M_RS04475

20. 1-Hydroxy-2-naphthaldehyde: NAD+ Oxidoreductase
   1-Hydroxy-2-naphthaldehyde + H2O + NAD+ <-> 1-Hydroxy-2-naphthoate + 2 H+ + NADH  (cytosol)
   Genes: WP_000799949.1 or WP_001289179.1 or A13M_RS04475

21. 2-hydroxy-6-oxocyclohexane-1-carbonyl-CoA hydrolase (decyclizing)
   6-Oxo-2-hydroxycyclohexane-1-carboxyl-CoA + H2O <-> 3-Hydroxypimelyl-CoA + H+  (cytosol)
   Genes: A13M_RS20390 or A13M_RS11265

22. 4-hydroxy-5-phenyltetrahydro-1,3-oxazin-2-one:NAD+ oxidoreductase
   4-Hydroxy-5-phenyltetrahydro-1,3-oxazin-2-one + NAD+ <-> 5-Phenyl-1,3-oxazinane-2,4-dione + H+ + NADH  (cytosol)
   Genes: A13M_RS03680 or WP_000737369.1 or A13M_RS13095 or A13M_RS19055 or A13M_RS20465 or WP_001058819.1 or A13M_RS13985 or WP_000234746.1 or A13M_RS01555 or A13M_RS23030 or WP_001528388.1

23. 3-Isopropylbut-3-enoyl-CoA thioesterase
   3-Isopropylbut-3-enoyl-CoA + H2O <-> 3-Isopropylbut-3-enoic acid + CoA + 2 H+  (cytosol)
   Genes: A13M_RS11265 or A13M_RS20390

24. 2-Ketocyclohexane-1-carboxyl-CoA Hydrolase
   2-Oxocyclohexane-1-carbonyl-CoA + H2O <-> 2 H+ + Pimeloyl-CoA  (cytosol)
   Genes: A13M_RS20390 or A13M_RS11265

25. ATP:5-methyldeoxycytidine-5-phosphate phosphotransferase
   ATP + Deoxy-5-methylcytidylate <-> 5-Methyldeoxycytidine diphosphate + ADP  (cytosol)
   Genes: WP_000224573.1

26. 3-Methylsalicylaldehyde: NAD+ Oxidoreductase
   H2O + 2-Hydroxy-3-methylbenzaldehyde + NAD+ <-> 3-Methylsalicylate + 2 H+ + NADH  (cytosol)
   Genes: A13M_RS04475 or WP_001289179.1 or WP_000799949.1

27. 1-Naphthaldehyde: NAD+ Oxidoreductase
   1-Naphthaldehyde + H2O + NAD+ <-> alpha-Naphthoic acid + 2 H+ + NADH  (cytosol)
   Genes: A13M_RS04475 or WP_000799949.1 or WP_001289179.1

28. 2-Naphthaldehyde: NAD+ Oxidoreductase
   2-Naphthaldehyde + H2O + NAD+ <-> beta-Naphthoic acid + 2 H+ + NADH  (cytosol)
   Genes: WP_000799949.1 or WP_001289179.1 or A13M_RS04475

29. Penicillin hydrolase
   H2O + Penicillin <-> H+ + Penicilloic acid  (cytosol)
   Genes: A13M_RS12265 or A13M_RS23610

30. Penicillin G Hydrolase
   H2O + Penicillin G -> Benzylpenicilloic acid + H+  (cytosol)
   Genes: A13M_RS23610 or A13M_RS12265

31. 2-phenyl-1,3-propanediol monocarbamate:NAD+ oxidoreductase
   2-Phenyl-1,3-propanediol monocarbamate + NAD+ <-> 3-Carbamoyl-2-phenylpropionaldehyde + H+ + NADH  (cytosol)
   Genes: A13M_RS13985 or WP_000234746.1 or A13M_RS01555 or A13M_RS23030 or WP_001528388.1 or WP_000737369.1 or A13M_RS03680 or A13M_RS19055 or A13M_RS13095 or A13M_RS20465 or WP_001058819.1

32. trans-3-Chloro-2-propene-1-ol:NAD+ oxidoreductase
   NAD+ + trans-3-Chloro-2-propene-1-ol <-> H+ + NADH + trans-3-Chloroallyl aldehyde  (cytosol)
   Genes: A13M_RS13985 or WP_000234746.1 or A13M_RS01555 or A13M_RS23030 or WP_001528388.1 or A13M_RS03680 or WP_000737369.1 or A13M_RS13095 or A13M_RS19055 or WP_001058819.1 or A13M_RS20465

33. 6-thioinosine 5-monophosphate:NAD+ oxidoreductase
   6-Thioinosine 5-monophosphate + H2O + NAD+ <-> 6-Thioxanthine 5-monophosphate + H+ + NADH  (cytosol)
   Genes: WP_001296289.1

34. ATP:viomycin O-phosphotransferase
   ATP + Viomycin <-> ADP + H+ + O-Phosphoviomycin  (cytosol)
   Genes: A13M_RS00700 or WP_000002907.1

Subsystem: Xenobiotics metabolism